A KEGG organism pathway
Organism: Saccharolobus solfataricus SULA (Prokaryotes > Archaea > Thermoproteota > Saccharolobus)
Projected from a reference pathway through KEGG orthologs, so not all of it need apply to this organism.

[Reactions]
  L-Asparagine => L-Aspartate. L-Asparagine + H2O <=> L-Aspartate + Ammonia (R00485, EC 3.5.1.1). Catalysed by L-asparaginase / beta-aspartyl-peptidase: SULA_0154.
  3-Cyano-L-alanine => gamma-Glutamyl-beta-cyanoalanine. 3-Cyano-L-alanine + L-Glutamate <=> gamma-Glutamyl-beta-cyanoalanine + H2O (R03970, EC 2.3.2.2). Catalysed by gamma-glutamyltranspeptidase / glutathione hydrolase: SULA_0988.
  3-Aminopropiononitrile => gamma-Glutamyl-beta-aminopropiononitrile. 3-Aminopropiononitrile + L-Glutamate <=> gamma-Glutamyl-beta-aminopropiononitrile + H2O (R03971, EC 2.3.2.2). Catalysed by gamma-glutamyltranspeptidase / glutathione hydrolase: SULA_0988.
  Glycine <=> L-Serine. 5,10-Methylenetetrahydrofolate + Glycine + H2O <=> Tetrahydrofolate + L-Serine (R00945, EC 2.1.2.1). Catalysed by glycine hydroxymethyltransferase: SULA_1638.

Name of this pathway: Cyanoamino acid metabolism - Saccharolobus solfataricus SULA
KEGG pathway ssoa00460
Class: Metabolism > Metabolism of other amino acids
